# Microbial metabolism in diverse environments - Marisediminicola antarctica (part 1 of 2)
KEGG pathway mant01120
Organism: Marisediminicola antarctica (Prokaryotes > Bacteria > Actinomycetota > Marisediminicola)
Genes are placed on KEGG's reference pathway by orthology. The organism may not use every step.
Class: Pathway map

Pentose phosphate pathway (Pentose phosphate cycle) (module M00004, complete in this genome)
Step 1: beta-D-Glucose 6-phosphate <=> D-Glucono-1,5-lactone 6-phosphate. beta-D-Glucose 6-phosphate + NADP+ <=> D-Glucono-1,5-lactone 6-phosphate + NADPH + H+ (R02736, EC 1.1.1.363, 1.1.1.49). Catalysed by glucose-6-phosphate 1-dehydrogenase: BHD05_09215, BHD05_10675. Alternatively: beta-D-Glucose 6-phosphate + NAD+ <=> D-Glucono-1,5-lactone 6-phosphate + NADH + H+ (R10907, EC 1.1.1.363). Catalysed by glucose-6-phosphate 1-dehydrogenase: BHD05_09215, BHD05_10675.
Step 2: D-Glucono-1,5-lactone 6-phosphate <=> 6-Phospho-D-gluconate. D-Glucono-1,5-lactone 6-phosphate + H2O <=> 6-Phospho-D-gluconate (R02035, EC 3.1.1.31). Catalysed by 6-phosphogluconolactonase: BHD05_10665; 6-phosphogluconolactonase: BHD05_09500.
Step 3: 6-Phospho-D-gluconate <=> D-Ribulose 5-phosphate. 6-Phospho-D-gluconate + NADP+ <=> D-Ribulose 5-phosphate + CO2 + NADPH + H+ (R01528, EC 1.1.1.44). Catalysed by 6-phosphogluconate dehydrogenase: BHD05_06285. Alternatively: 6-Phospho-D-gluconate + NAD+ <=> D-Ribulose 5-phosphate + CO2 + NADH + H+ (R10221, EC 1.1.1.343). Catalysed by 6-phosphogluconate dehydrogenase: BHD05_06285.
Step 4: D-Ribulose 5-phosphate <=> D-Xylulose 5-phosphate (R01529, EC 5.1.3.1). Catalysed by ribulose-phosphate 3-epimerase: BHD05_10485.
Step 5: From the product of step 3: D-Ribulose 5-phosphate <=> D-Ribose 5-phosphate. D-Ribose 5-phosphate <=> D-Ribulose 5-phosphate (R01056, EC 5.3.1.6). Catalysed by ribose 5-phosphate isomerase B: BHD05_08755.
Step 6: D-Ribose 5-phosphate + D-Xylulose 5-phosphate <=> Sedoheptulose 7-phosphate + D-Glyceraldehyde 3-phosphate. Sedoheptulose 7-phosphate + D-Glyceraldehyde 3-phosphate <=> D-Ribose 5-phosphate + D-Xylulose 5-phosphate (R01641, EC 2.2.1.1). Catalysed by transketolase: BHD05_10690.
Step 7: Sedoheptulose 7-phosphate + D-Glyceraldehyde 3-phosphate <=> D-Erythrose 4-phosphate + D-Fructose 6-phosphate (R08575, EC 2.2.1.2). Catalysed by transaldolase: BHD05_10685.
Step 8: D-Erythrose 4-phosphate + D-Xylulose 5-phosphate <=> D-Fructose 6-phosphate + D-Glyceraldehyde 3-phosphate. D-Fructose 6-phosphate + D-Glyceraldehyde 3-phosphate <=> D-Erythrose 4-phosphate + D-Xylulose 5-phosphate (R01067, EC 2.2.1.1). Catalysed by transketolase: BHD05_10690.
Step 9: D-Fructose 6-phosphate <=> alpha-D-Glucose 6-phosphate. alpha-D-Glucose 6-phosphate <=> D-Fructose 6-phosphate (R13199, EC 5.3.1.9). Catalysed by glucose-6-phosphate isomerase: BHD05_02790, BHD05_10680.
Step 10: alpha-D-Glucose 6-phosphate <=> beta-D-Glucose 6-phosphate (R02739, EC 5.3.1.9). Catalysed by glucose-6-phosphate isomerase: BHD05_02790, BHD05_10680.

Methylcitrate cycle (module M00982, complete in this genome)
Step 1: Oxaloacetate + Propanoyl-CoA <=> 2-Methylcitrate. 2-Methylcitrate + CoA <=> Propanoyl-CoA + Oxaloacetate + H2O (R00931, EC 2.3.3.5). Catalysed by 2-methylcitrate synthase: BHD05_06005.
Step 2: 2-Methylcitrate <=> 2-Methyl-trans-aconitate. Reaction R11263. No gene is listed for this step.
Step 3: 2-Methyl-trans-aconitate <=> (Z)-But-2-ene-1,2,3-tricarboxylate. Reaction R11264. No gene is listed for this step.
- Alternative to steps 2-3: 2-Methylcitrate <=> (Z)-But-2-ene-1,2,3-tricarboxylate. 2-Methylcitrate <=> (Z)-But-2-ene-1,2,3-tricarboxylate + H2O (R04424, EC 4.2.1.79). Catalysed by 2-methylcitrate dehydratase: BHD05_05995.
Step 4: (Z)-But-2-ene-1,2,3-tricarboxylate <=> (2S,3R)-3-Hydroxybutane-1,2,3-tricarboxylate. (2S,3R)-3-Hydroxybutane-1,2,3-tricarboxylate <=> (Z)-But-2-ene-1,2,3-tricarboxylate + H2O (R04425, EC 4.2.1.99). Catalysed by aconitate hydratase A / 2-methylisocitrate dehydratase: BHD05_07065, BHD05_10095.
Step 5: (2S,3R)-3-Hydroxybutane-1,2,3-tricarboxylate <=> Succinate. (2S,3R)-3-Hydroxybutane-1,2,3-tricarboxylate <=> Pyruvate + Succinate (R00409, EC 4.1.3.30). Catalysed by isocitrate/methylisocitrate lyase: BHD05_01320; methylisocitrate lyase: BHD05_06000.
Step 6: Succinate <=> Fumarate. Quinone + Succinate <=> Hydroquinone + Fumarate (R02164, EC 1.3.5.1). Catalysed by succinate dehydrogenase flavoprotein subunit: BHD05_00190, BHD05_03940; succinate dehydrogenase iron-sulfur subunit: BHD05_00195; succinate dehydrogenase cytochrome b subunit: BHD05_00180; succinate dehydrogenase membrane anchor subunit: BHD05_00185.
Step 7: Fumarate <=> (S)-Malate. (S)-Malate <=> Fumarate + H2O (R01082, EC 4.2.1.2). Catalysed by fumarate hydratase, class II: aspA (BHD05_06665).
Step 8: (S)-Malate <=> Oxaloacetate. (S)-Malate + NAD+ <=> Oxaloacetate + NADH + H+ (R00342, EC 1.1.1.37). Catalysed by malate dehydrogenase: BHD05_05090. Alternatively: (S)-Malate + Quinone <=> Oxaloacetate + Hydroquinone (R00361, EC 1.1.5.4). Catalysed by malate dehydrogenase (quinone): BHD05_00450.

Phosphate acetyltransferase-acetate kinase pathway, acetyl-CoA => acetate (module M00579, complete in this genome)
Step 1: Acetyl-CoA <=> Acetyl phosphate. Acetyl-CoA + Orthophosphate <=> CoA + Acetyl phosphate (R00230, EC 2.3.1.8). Catalysed by phosphate acetyltransferase: BHD05_00500.
Step 2: Acetyl phosphate <=> Acetate. ATP + Acetate <=> ADP + Acetyl phosphate (R00315, EC 2.7.2.1). Catalysed by acetate kinase: BHD05_00495.

Reductive pentose phosphate cycle (Calvin cycle) (module M00165, partly present)
Step 1: CO2 + D-Ribulose 1,5-bisphosphate <=> 3-Phospho-D-glycerate. Reaction R00024. No gene is listed for this step.
Step 2: 3-Phospho-D-glycerate <=> 3-Phospho-D-glyceroyl phosphate. ATP + 3-Phospho-D-glycerate <=> ADP + 3-Phospho-D-glyceroyl phosphate (R01512, EC 2.7.2.3). Catalysed by phosphoglycerate kinase: BHD05_10645.
Step 3: 3-Phospho-D-glyceroyl phosphate <=> D-Glyceraldehyde 3-phosphate. D-Glyceraldehyde 3-phosphate + Orthophosphate + NAD+ <=> 3-Phospho-D-glyceroyl phosphate + NADH + H+ (R01061, EC 1.2.1.12). Catalysed by glyceraldehyde 3-phosphate dehydrogenase (phosphorylating): BHD05_10640.
Step 4: D-Glyceraldehyde 3-phosphate <=> Glycerone phosphate (R01015, EC 5.3.1.1). Catalysed by triosephosphate isomerase (TIM): BHD05_10650.
Step 5: D-Glyceraldehyde 3-phosphate + Glycerone phosphate <=> D-Fructose 1,6-bisphosphate. D-Fructose 1,6-bisphosphate <=> Glycerone phosphate + D-Glyceraldehyde 3-phosphate (R01068, EC 4.1.2.13). Catalysed by fructose-bisphosphate aldolase, class II: BHD05_06700.
Step 6: D-Fructose 1,6-bisphosphate <=> D-Fructose 6-phosphate. D-Fructose 1,6-bisphosphate + H2O <=> D-Fructose 6-phosphate + Orthophosphate (R00762, EC 3.1.3.11). Catalysed by fructose-1,6-bisphosphatase II: BHD05_06705.
Step 7: D-Fructose 6-phosphate + D-Glyceraldehyde 3-phosphate <=> D-Erythrose 4-phosphate + D-Xylulose 5-phosphate. Reaction R01067 (BHD05_10690), as in step 8 of module M00004.
Step 8: D-Erythrose 4-phosphate + Glycerone phosphate <=> Sedoheptulose 1,7-bisphosphate. Sedoheptulose 1,7-bisphosphate <=> Glycerone phosphate + D-Erythrose 4-phosphate (R01829, EC 4.1.2.13). Catalysed by fructose-bisphosphate aldolase, class II: BHD05_06700.
Step 9: From the product of step 7: D-Erythrose 4-phosphate + D-Fructose 6-phosphate <=> Sedoheptulose 7-phosphate + D-Glyceraldehyde 3-phosphate. Reaction R08575 (BHD05_10685), as in step 7 of module M00004.
Step 10: From the product of step 8: Sedoheptulose 1,7-bisphosphate <=> Sedoheptulose 7-phosphate. Reaction R01845. No gene is listed for this step.
Step 11: Sedoheptulose 7-phosphate + D-Glyceraldehyde 3-phosphate <=> D-Ribose 5-phosphate + D-Xylulose 5-phosphate. Reaction R01641 (BHD05_10690), as in step 6 of module M00004.
Step 12: D-Ribose 5-phosphate <=> D-Ribulose 5-phosphate. Reaction R01056 (BHD05_08755), as in step 5 of module M00004.
Step 13: From the product of step 11: D-Xylulose 5-phosphate <=> D-Ribulose 5-phosphate. Reaction R01529 (BHD05_10485), as in step 4 of module M00004.
Step 14: D-Ribulose 5-phosphate <=> D-Ribulose 1,5-bisphosphate. Reaction R01523. No gene is listed for this step.

Reductive citrate cycle (Arnon-Buchanan cycle) (module M00173, partly present)
Step 1: Acetyl-CoA <=> Pyruvate. Reaction R01196 or R10866. No gene is listed for this step.
Step 2: Pyruvate <=> Phosphoenolpyruvate. ATP + Pyruvate + H2O <=> AMP + Phosphoenolpyruvate + Orthophosphate (R00199, EC 2.7.9.2). Catalysed by pyruvate, water dikinase: BHD05_01740, BHD05_01745, BHD05_02105.
Step 3: Phosphoenolpyruvate <=> Oxaloacetate. Reaction R00345. No gene is listed for this step.
- Alternative to steps 2-3: Pyruvate <=> Oxaloacetate. ATP + Pyruvate + HCO3- <=> ADP + Orthophosphate + Oxaloacetate (R00344, EC 6.4.1.1). Catalysed by pyruvate carboxylase: BHD05_11690.
Step 4: Oxaloacetate <=> (S)-Malate. Reaction R00342 (BHD05_05090), as in step 8 of module M00982.
Step 5: (S)-Malate <=> Fumarate. Reaction R01082 (aspA), as in step 7 of module M00982.
Step 6: Fumarate <=> Succinate. Reaction R02164 (BHD05_00190, BHD05_03940, BHD05_00195, BHD05_00180, BHD05_00185), as in step 6 of module M00982.
Step 7: Succinate <=> Succinyl-CoA. ATP + Succinate + CoA <=> ADP + Orthophosphate + Succinyl-CoA (R00405, EC 6.2.1.5). Catalysed by succinyl-CoA synthetase alpha subunit: BHD05_05020; succinyl-CoA synthetase beta subunit: BHD05_05015.
Step 8: Succinyl-CoA <=> 2-Oxoglutarate. Reaction R01197. No gene is listed for this step.
Step 9: 2-Oxoglutarate <=> Isocitrate. Isocitrate + NADP+ <=> 2-Oxoglutarate + CO2 + NADPH + H+ (R00267, EC 1.1.1.42). Catalysed by isocitrate dehydrogenase: BHD05_05085.
Step 10: Isocitrate <=> cis-Aconitate. Isocitrate <=> cis-Aconitate + H2O (R01900, EC 4.2.1.3). Catalysed by aconitate hydratase A / 2-methylisocitrate dehydratase: BHD05_07065, BHD05_10095.
Step 11: cis-Aconitate <=> Citrate. Citrate <=> cis-Aconitate + H2O (R01325, EC 4.2.1.3). Catalysed by aconitate hydratase A / 2-methylisocitrate dehydratase: BHD05_07065, BHD05_10095.
Step 12: Citrate <=> (3S)-Citryl-CoA. Reaction R01322. No gene is listed for this step.
Step 13: (3S)-Citryl-CoA <=> Oxaloacetate + Acetyl-CoA. Reaction R00354. No gene is listed for this step.

F420 biosynthesis, archaea (module M00378, partly present)
Step 1: 5-Amino-6-(1-D-ribitylamino)uracil <=> 5-Amino-5-(4-hydroxybenzyl)-6-(D-ribitylimino)-5,6-dihydrouracil. Reaction R12161. No gene is listed for this step.
Step 2: 5-Amino-5-(4-hydroxybenzyl)-6-(D-ribitylimino)-5,6-dihydrouracil <=> 7,8-Didemethyl-8-hydroxy-5-deazariboflavin. Reaction R12162. No gene is listed for this step.
Step 3: New starting compound: (2S)-2-Phospholactate <=> (2S)-Lactyl-2-diphospho-5'-guanosine. (2S)-2-Phospholactate + GTP <=> (2S)-Lactyl-2-diphospho-5'-guanosine + Diphosphate (R09397, EC 2.7.7.68). Catalysed by 2-phospho-L-lactate/phosphoenolpyruvate guanylyltransferase: BHD05_14675.
Step 4: (2S)-Lactyl-2-diphospho-5'-guanosine + 7,8-Didemethyl-8-hydroxy-5-deazariboflavin <=> Coenzyme F420-0. 7,8-Didemethyl-8-hydroxy-5-deazariboflavin + (2S)-Lactyl-2-diphospho-5'-guanosine <=> Coenzyme F420-0 + GMP (R09398, EC 2.7.8.28). Catalysed by LPPG:FO 2-phospho-L-lactate transferase: BHD05_14670.
Step 5: Coenzyme F420-0 <=> Coenzyme F420-1. Coenzyme F420-0 + GTP + L-Glutamate <=> Coenzyme F420-1 + GDP + Orthophosphate (R09399, EC 6.3.2.31). Catalysed by coenzyme F420-0:L-glutamate ligase / coenzyme F420-1:gamma-L-glutamate ligase: BHD05_14695.
Step 6: Coenzyme F420-1 <=> Coenzyme F420. Coenzyme F420-1 + GTP + L-Glutamate <=> Coenzyme F420 + GDP + Orthophosphate (R09400, EC 6.3.2.34). Catalysed by coenzyme F420-0:L-glutamate ligase / coenzyme F420-1:gamma-L-glutamate ligase: BHD05_14695.

Semi-phosphorylative Entner-Doudoroff pathway, gluconate => glycerate-3P (module M00308, partly present)
Step 1: D-Gluconic acid <=> 2-Dehydro-3-deoxy-D-gluconate. Reaction R01538. No gene is listed for this step.
Step 2: 2-Dehydro-3-deoxy-D-gluconate <=> 2-Dehydro-3-deoxy-6-phospho-D-gluconate. ATP + 2-Dehydro-3-deoxy-D-gluconate <=> ADP + 2-Dehydro-3-deoxy-6-phospho-D-gluconate (R01541, EC 2.7.1.45). Catalysed by 2-dehydro-3-deoxygluconokinase: BHD05_06330.
Step 3: 2-Dehydro-3-deoxy-6-phospho-D-gluconate <=> D-Glyceraldehyde 3-phosphate + Pyruvate (R05605, EC 4.1.2.14). Catalysed by 2-dehydro-3-deoxyphosphogluconate aldolase / (4S)-4-hydroxy-2-oxoglutarate aldolase: BHD05_06325.
Step 4: D-Glyceraldehyde 3-phosphate <=> 3-Phospho-D-glyceroyl phosphate. Reaction R01061 (BHD05_10640), as in step 3 of module M00165.
Step 5: 3-Phospho-D-glyceroyl phosphate <=> 3-Phospho-D-glycerate. Reaction R01512 (BHD05_10645), as in step 2 of module M00165.

Further reactions
- Acetyl-CoA <=> Malonyl-CoA. ATP + Acetyl-CoA + HCO3- <=> ADP + Orthophosphate + Malonyl-CoA (R00742, EC 6.4.1.2). Catalysed by acetyl-CoA/propionyl-CoA/long-chain acyl-CoA carboxylase, biotin carboxylase, biotin carboxyl carrier protein: BHD05_00055.
- Propenoyl-CoA <=> Propanoyl-CoA. Propanoyl-CoA + NADP+ <=> Propenoyl-CoA + NADPH + H+ (R00919, EC 1.3.1.-). Catalysed by acrylyl-CoA reductase (NADPH): BHD05_01560.
- Propanoyl-CoA <=> (S)-Methylmalonyl-CoA. ATP + Propanoyl-CoA + HCO3- <=> ADP + Orthophosphate + (S)-Methylmalonyl-CoA (R01859, EC 6.4.1.3). Catalysed by acetyl-CoA/propionyl-CoA/long-chain acyl-CoA carboxylase, biotin carboxylase, biotin carboxyl carrier protein: BHD05_00055; propionyl-CoA/long-chain acyl-CoA carboxylase carboxyl transferase subunit: BHD05_00020.
- Acetoacetyl-CoA <=> Acetyl-CoA. 2 Acetyl-CoA <=> CoA + Acetoacetyl-CoA (R00238, EC 2.3.1.16, 2.3.1.9). Catalysed by acetyl-CoA C-acetyltransferase: BHD05_03995, BHD05_08555; acetyl-CoA acyltransferase: BHD05_05915, BHD05_10110.
- Catechol <=> 2-Hydroxymuconate semialdehyde. Catechol + Oxygen <=> 2-Hydroxymuconate semialdehyde (R00816, EC 1.13.11.2). Catalysed by catechol 2,3-dioxygenase: BHD05_02995.
- 4-Methylcatechol <=> 2-Hydroxy-5-methyl-cis,cis-muconic semialdehyde. 4-Methylcatechol + Oxygen <=> 2-Hydroxy-5-methyl-cis,cis-muconic semialdehyde (R05295, EC 1.13.11.2). Catalysed by catechol 2,3-dioxygenase: BHD05_02995.
- Oxaloacetate + Acetyl-CoA <=> Citrate. Citrate + CoA <=> Acetyl-CoA + H2O + Oxaloacetate (R00351, EC 2.3.3.1, 2.3.3.5). Catalysed by citrate synthase: BHD05_06875; 2-methylcitrate synthase: BHD05_06005.
- Isocitrate <=> Oxalosuccinate. Isocitrate + NADP+ <=> Oxalosuccinate + NADPH + H+ (R01899, EC 1.1.1.42). Catalysed by isocitrate dehydrogenase: BHD05_05085.
- Oxalosuccinate <=> 2-Oxoglutarate. Oxalosuccinate <=> 2-Oxoglutarate + CO2 (R00268, EC 1.1.1.42). Catalysed by isocitrate dehydrogenase: BHD05_05085.
- 2-Oxoglutarate <=> L-Glutamate. L-Glutamate + NADP+ + H2O <=> 2-Oxoglutarate + Ammonia + NADPH + H+ (R00248, EC 1.4.1.13). Catalysed by glutamate synthase (NADPH) large chain: BHD05_10550; glutamate synthase (NADPH) small chain: gltD (BHD05_10555).
- 5-Aminopentanoate <=> 5-Oxopentanoate. 5-Aminopentanoate + 2-Oxoglutarate <=> 5-Oxopentanoate + L-Glutamate (R02274, EC 2.6.1.48). Catalysed by 4-aminobutyrate aminotransferase / (S)-3-amino-2-methylpropionate transaminase / 5-aminovalerate transaminase: BHD05_07185, BHD05_08520.
- 5-Oxopentanoate <=> Glutarate. 5-Oxopentanoate + NAD+ + H2O <=> Glutarate + NADH + H+ (R02401, EC 1.2.1.20). Catalysed by succinate-semialdehyde dehydrogenase / glutarate-semialdehyde dehydrogenase: BHD05_00320, BHD05_05195, gabD2 (BHD05_06920), BHD05_07110, BHD05_07160, BHD05_14890.
- Glutaryl-CoA <=> Crotonoyl-CoA. Glutaryl-CoA + Electron-transferring flavoprotein <=> Crotonoyl-CoA + Reduced electron-transferring flavoprotein + CO2 (R02488, EC 1.3.8.6). Catalysed by glutaryl-CoA dehydrogenase: BHD05_00520, BHD05_07195, BHD05_15350.
- Glycine <=> L-Serine. 5,10-Methylenetetrahydrofolate + Glycine + H2O <=> Tetrahydrofolate + L-Serine (R00945, EC 2.1.2.1). Catalysed by glycine hydroxymethyltransferase: BHD05_05135.
- D-Glycerate <=> 2-Phospho-D-glycerate. D-Glycerate + ATP <=> 2-Phospho-D-glycerate + ADP (R08572, EC 2.7.1.165). Catalysed by glycerate 2-kinase: BHD05_00560.
- 2-Phospho-D-glycerate <=> Phosphoenolpyruvate. 2-Phospho-D-glycerate <=> Phosphoenolpyruvate + H2O (R00658, EC 4.2.1.11). Catalysed by enolase 1/2/3: BHD05_06440.
- trans-Cinnamate <=> cis-3-(3-Carboxyethenyl)-3,5-cyclohexadiene-1,2-diol. trans-Cinnamate + Oxygen + NADH + H+ <=> cis-3-(3-Carboxyethenyl)-3,5-cyclohexadiene-1,2-diol + NAD+ (R06783, EC 1.14.12.19). Catalysed by 3-phenylpropionate/trans-cinnamate dioxygenase ferredoxin reductase component: BHD05_01720, BHD05_07130; 3-phenylpropionate/trans-cinnamate dioxygenase ferredoxin component: BHD05_10715.
- (3S)-3-Hydroxyadipyl-CoA <=> 3-Oxoadipyl-CoA. (3S)-3-Hydroxyadipyl-CoA + NAD+ <=> 3-Oxoadipyl-CoA + NADH + H+ (R06941, EC 1.1.1.157). Catalysed by 3-hydroxybutyryl-CoA dehydrogenase: BHD05_09655.
- 3-Oxoadipyl-CoA <=> Succinyl-CoA. Succinyl-CoA + Acetyl-CoA <=> CoA + 3-Oxoadipyl-CoA (R00829, EC 2.3.1.16). Catalysed by acetyl-CoA acyltransferase: BHD05_05915, BHD05_10110.
- Acetate <=> Acetyl-CoA. ATP + Acetate + CoA <=> AMP + Diphosphate + Acetyl-CoA (R00235, EC 6.2.1.1). Catalysed by acetyl-CoA synthetase: BHD05_00405, BHD05_11875.
- Formate + Tetrahydrofolate <=> 10-Formyltetrahydrofolate. Tetrahydrofolate + Formate + ATP <=> ADP + Orthophosphate + 10-Formyltetrahydrofolate (R00943, EC 6.3.4.3). Catalysed by formate--tetrahydrofolate ligase: BHD05_12335.
- 10-Formyltetrahydrofolate <=> 5,10-Methenyltetrahydrofolate. 5,10-Methenyltetrahydrofolate + H2O <=> 10-Formyltetrahydrofolate + H+ (R01655, EC 3.5.4.9). Catalysed by methylenetetrahydrofolate dehydrogenase (NADP+) / methenyltetrahydrofolate cyclohydrolase: BHD05_05140.
- 5,10-Methenyltetrahydrofolate <=> 5,10-Methylenetetrahydrofolate. 5,10-Methylenetetrahydrofolate + NADP+ <=> 5,10-Methenyltetrahydrofolate + NADPH (R01220, EC 1.5.1.5). Catalysed by methylenetetrahydrofolate dehydrogenase (NADP+) / methenyltetrahydrofolate cyclohydrolase: BHD05_05140.
- (2R)-3-Sulfolactate <=> 3-Sulfopyruvate. (2R)-3-Sulfolactate + NAD+ <=> 3-Sulfopyruvate + NADH + H+ (R07136, EC 1.1.1.37). Catalysed by malate dehydrogenase: BHD05_05090.
- D-Galactonate <=> 2-Dehydro-3-deoxy-D-galactonate. D-Galactonate <=> 2-Dehydro-3-deoxy-D-galactonate + H2O (R03033, EC 4.2.1.6). Catalysed by galactonate dehydratase: BHD05_06320.
- L-Aspartate <=> 4-Phospho-L-aspartate. ATP + L-Aspartate <=> ADP + 4-Phospho-L-aspartate (R00480, EC 2.7.2.4). Catalysed by aspartate kinase: BHD05_00465.
- 4-Phospho-L-aspartate <=> L-Aspartate 4-semialdehyde. L-Aspartate 4-semialdehyde + Orthophosphate + NADP+ <=> 4-Phospho-L-aspartate + NADPH + H+ (R02291, EC 1.2.1.11). Catalysed by aspartate-semialdehyde dehydrogenase: BHD05_00460.
- 3,4-Dihydroxyphenylacetate <=> 2-Hydroxy-5-carboxymethylmuconate semialdehyde. 3,4-Dihydroxyphenylacetate + Oxygen <=> 2-Hydroxy-5-carboxymethylmuconate semialdehyde (R03303, EC 1.13.11.15). Catalysed by 3,4-dihydroxyphenylacetate 2,3-dioxygenase: BHD05_13365.
- Ascorbate <=> L-Ascorbate 6-phosphate. Protein N(pi)-phospho-L-histidine + Ascorbate <=> Protein histidine + L-Ascorbate 6-phosphate (R07671, EC 2.7.1.194). Catalysed by ascorbate PTS system EIIA or EIIAB component: BHD05_00100; ascorbate PTS system EIIB component: BHD05_00095.
- 3-Oxopropanoate <=> Acetyl-CoA. 3-Oxopropanoate + CoA + NAD+ <=> Acetyl-CoA + CO2 + NADH + H+ (R00705, EC 1.2.1.18, 1.2.1.27). Catalysed by malonate-semialdehyde dehydrogenase (acetylating) / methylmalonate-semialdehyde dehydrogenase: BHD05_06715.
- 3-Oxopropanoate <=> Acetyl-CoA. 3-Oxopropanoate + CoA + NADP+ <=> Acetyl-CoA + CO2 + NADPH + H+ (R00706, EC 1.2.1.18). Catalysed by malonate-semialdehyde dehydrogenase (acetylating) / methylmalonate-semialdehyde dehydrogenase: BHD05_06715.
- D-Fructose 6-phosphate <=> D-Fructose 1,6-bisphosphate. ATP + D-Fructose 6-phosphate <=> ADP + D-Fructose 1,6-bisphosphate (R00756, EC 2.7.1.11). Catalysed by 6-phosphofructokinase 2: BHD05_11940; ATP-dependent phosphofructokinase / diphosphate-dependent phosphofructokinase: BHD05_01555.
- 2-Oxo-2,3-dihydrofuran-5-acetate <=> 3-Oxoadipate. 2-Oxo-2,3-dihydrofuran-5-acetate + H2O <=> 3-Oxoadipate (R02991, EC 3.1.1.24). Catalysed by 3-oxoadipate enol-lactonase: BHD05_02835.
- Acetaldehyde <=> Acetate. Acetaldehyde + NAD+ + H2O <=> Acetate + NADH + H+ (R00710, EC 1.2.1.3). Catalysed by aldehyde dehydrogenase (NAD+): BHD05_01710, BHD05_13690.
- Acetaldehyde <=> Acetate. Acetaldehyde + NADP+ + H2O <=> Acetate + NADPH + H+ (R00711, EC 1.2.1.-). Catalysed by aldehyde dehydrogenase: BHD05_09755.
- Glycolate <=> Glyoxylate. Glycolate + Oxygen <=> Glyoxylate + Hydrogen peroxide (R00475, EC 1.1.3.15). Catalysed by glycolate dehydrogenase FAD-linked subunit: BHD05_13565.
- Glycolate <=> Glyoxylate. Glycolate + Acceptor <=> Glyoxylate + Reduced acceptor (R00476, EC 1.1.99.14). Catalysed by glycolate dehydrogenase FAD-linked subunit: BHD05_13565.
- Pyruvate <=> Phosphoenolpyruvate. ATP + Pyruvate <=> ADP + Phosphoenolpyruvate (R00200, EC 2.7.1.40). Catalysed by pyruvate kinase: BHD05_10560.
- Phosphoenolpyruvate <=> Enolpyruvoyl-2-diphospho-5'-guanosine. Phosphoenolpyruvate + GTP <=> Enolpyruvoyl-2-diphospho-5'-guanosine + Diphosphate (R12646, EC 2.7.7.105). Catalysed by 2-phospho-L-lactate/phosphoenolpyruvate guanylyltransferase: BHD05_14675.
- Enolpyruvoyl-2-diphospho-5'-guanosine + 7,8-Didemethyl-8-hydroxy-5-deazariboflavin <=> Dehydro coenzyme F420-0. Enolpyruvoyl-2-diphospho-5'-guanosine + 7,8-Didemethyl-8-hydroxy-5-deazariboflavin <=> GMP + Dehydro coenzyme F420-0 (R12648, EC 2.7.8.28). Catalysed by LPPG:FO 2-phospho-L-lactate transferase: BHD05_14670.
- Pyruvate <=> Acetyl-CoA. Pyruvate + CoA + NAD+ <=> Acetyl-CoA + CO2 + NADH + H+ (R00209, EC 1.2.1.104). Catalysed by pyruvate dehydrogenase E1 component: BHD05_01045, BHD05_09810; dihydrolipoyl dehydrogenase: BHD05_09985; pyruvate dehydrogenase E2 component (dihydrolipoyllysine-residue acetyltransferase): BHD05_09980, BHD05_14870.
- Succinate semialdehyde <=> Succinate. Succinate semialdehyde + NAD+ + H2O <=> Succinate + NADH + H+ (R00713, EC 1.2.1.16). Catalysed by succinate-semialdehyde dehydrogenase / glutarate-semialdehyde dehydrogenase: BHD05_00320, BHD05_05195, gabD2, BHD05_07110, BHD05_07160, BHD05_14890.
- Succinate semialdehyde <=> Succinate. Succinate semialdehyde + NADP+ + H2O <=> Succinate + NADPH + H+ (R00714, EC 1.2.1.16, 1.2.1.79). Catalysed by succinate-semialdehyde dehydrogenase / glutarate-semialdehyde dehydrogenase: BHD05_00320, BHD05_05195, gabD2, BHD05_07110, BHD05_07160, BHD05_14890.
- (S)-3-Hydroxybutanoyl-CoA <=> Acetoacetyl-CoA. (S)-3-Hydroxybutanoyl-CoA + NADP+ <=> Acetoacetyl-CoA + NADPH + H+ (R01976, EC 1.1.1.157). Catalysed by 3-hydroxybutyryl-CoA dehydrogenase: BHD05_09655.
- Oxaloacetate <=> Phosphoenolpyruvate. GTP + Oxaloacetate <=> GDP + Phosphoenolpyruvate + CO2 (R00431, EC 4.1.1.32). Catalysed by phosphoenolpyruvate carboxykinase (GTP): BHD05_01300.
- Oxaloacetate <=> Phosphoenolpyruvate. ITP + Oxaloacetate <=> IDP + Phosphoenolpyruvate + CO2 (R00726, EC 4.1.1.32). Catalysed by phosphoenolpyruvate carboxykinase (GTP): BHD05_01300.
- L-Glutamate <=> L-Glutamine. 2 L-Glutamate + NADP+ <=> L-Glutamine + 2-Oxoglutarate + NADPH + H+ (R00114, EC 1.4.1.13). Catalysed by glutamate synthase (NADPH) large chain: BHD05_10550; glutamate synthase (NADPH) small chain: gltD.
- L-Glutamate <=> 2-Oxoglutarate. L-Glutamate + NAD+ + H2O <=> 2-Oxoglutarate + Ammonia + NADH + H+ (R00243, EC 1.4.1.2). Catalysed by glutamate dehydrogenase: BHD05_01050.
- 2-Oxoglutarate <=> Succinyl-CoA. 2-Oxoglutarate + CoA + NAD+ <=> Succinyl-CoA + CO2 + NADH + H+ (R08549, EC 1.2.1.105). Catalysed by dihydrolipoyl dehydrogenase: BHD05_09985; multifunctional 2-oxoglutarate metabolism enzyme: kgd (BHD05_07560).
